Nitrogen cycle - Clostridium kluyveri DSM 555
KEGG pathway ckl01310
Organism: Clostridium kluyveri DSM 555 (Prokaryotes > Bacteria > Clostridia > Clostridium)
Genes are placed on KEGG's reference pathway by orthology. The organism may not use every step.
Class: Pathway map

This map is essentially the same as map00910 Nitrogen metabolism, but an emphasis here is how chemical compounds are transformed as a biogeochemical cycle and how different microorganisms are involved in specific transformation processes represented by KEGG module M numbers. They include: nitrogen fixation of converting atmospheric nitrogen to ammonia by diazotrophs, such as Rhizobium and Klebsiella, nitrification or oxidation of ammonia to nitrite and nitrate by denitrifying bacteria, such as Nitrosospira, denitrification or reduction of nitrate ultimately to molecular nitrogen by denitrifying bacteria, such as Pseudomonas, dissimilatory nitrate reduction from nitrate to ammonia by many bacteria including Enterobacteria, and annamox or anaerobic ammonium oxidation for conversion of nitrite and ammonium ion directly to molecular nitrogen by certain Planctomycetota. In the nitrogen cycle, eukaryotes are involved only in the energy-consuming assimilatory nitrate reduction. More details of organism groups responsible for each transformation step can be viewed from Taxonomy mapping.

Reactions:
- Nitrogen => Ammonia. 16 ATP + Nitrogen + 8 Reduced ferredoxin + 8 H+ + 16 H2O <=> 16 Orthophosphate + 16 ADP + 8 Oxidized ferredoxin + 2 Ammonia + Hydrogen (R05185, EC 1.18.6.1). Catalysed by nitrogenase delta subunit: anfG (CKL_0371); nitrogenase molybdenum-iron protein alpha chain: anfD (CKL_0370), CKL_0527, nifD1 (CKL_0825), nifD2 (CKL_1034), nifD3 (CKL_1042), nifD4 (CKL_1043), nifD10 (CKL_3078); nitrogenase iron protein NifH: nifH1 (CKL_1033), nifH2 (CKL_1045), nifH3 (CKL_2461), nifH4 (CKL_3081); nitrogenase molybdenum-iron protein beta chain: anfK (CKL_0372), nifK1 (CKL_0826), nifK2 (CKL_1035), nifK3 (CKL_1044), nifK4 (CKL_1048), nifK7 (CKL_3077), CKL_3672.
- Nitrogen => Ammonia. 12 Reduced ferredoxin + 12 H+ + Nitrogen + 40 ATP + 40 H2O <=> 12 Oxidized ferredoxin + 3 Hydrogen + 2 Ammonia + 40 ADP + 40 Orthophosphate (R12084, EC 1.18.6.2). Catalysed by vanadium-dependent nitrogenase alpha chain: vnfD (CKL_1747); vanadium-dependent nitrogenase beta chain: vnfK (CKL_1745); vanadium nitrogenase delta subunit: vnfG (CKL_1746); vanadium nitrogenase iron protein: vnfH (CKL_1748).

Modules complete in this genome:
- Nitrogen fixation, nitrogen => ammonia (M00175)
